D-Amino acid metabolism - Mycolicibacterium smegmatis INHR1
KEGG pathway msn00470
Organism: Mycolicibacterium smegmatis INHR1 (Prokaryotes > Bacteria > Actinomycetota > Mycolicibacterium)
The steps and any description are KEGG's general ones. This genome's genes are matched to them by orthology.
Class: Metabolism > Metabolism of other amino acids

Reactions:
* 2,5-Dioxopentanoate => 2-Oxoglutarate. 2,5-Dioxopentanoate + NADP+ + H2O <=> 2-Oxoglutarate + NADPH + H+ (R00264, EC 1.2.1.26). Catalysed by 2,5-dioxopentanoate dehydrogenase: LI99_30340.
* D-Arginine => D-Ornithine. D-Arginine + H2O <=> D-Ornithine + Urea (R02458, EC 3.5.3.10). Catalysed by guanidinobutyrase / D-arginase: LI99_05325, LI99_21665, LI99_22070.
* L-Alanine <=> D-Alanine (R00401, EC 5.1.1.1). Catalysed by alanine racemase: LI99_07865.
* D-Alanine => D-Alanyl-D-alanine. ATP + 2 D-Alanine <=> ADP + Orthophosphate + D-Alanyl-D-alanine (R01150, EC 6.3.2.4). Catalysed by D-alanine-D-alanine ligase: LI99_11910.
* D-Glutamine => D-Glutamate. D-Glutamine + H2O <=> D-Glutamate + Ammonia (R01579, EC 3.5.1.2). Catalysed by glutaminase: LI99_18975; phosphoribosylformylglycinamidine synthase subunit PurQ / glutaminase: LI99_28840.
* D-Glutamate => UDP-N-acetylmuramoyl-L-alanyl-D-glutamate. ATP + UDP-N-acetylmuramoyl-L-alanine + D-Glutamate <=> ADP + Orthophosphate + UDP-N-acetylmuramoyl-L-alanyl-D-glutamate (R02783, EC 6.3.2.9). Catalysed by UDP-N-acetylmuramoylalanine--D-glutamate ligase: murD (LI99_20970).
* L-Glutamate <=> D-Glutamate (R00260, EC 5.1.1.3). Catalysed by glutamate racemase: LI99_24250.
* D-Phenylalanine => Phenylpyruvate. D-Phenylalanine + H2O + Quinone <=> Phenylpyruvate + Ammonia + Hydroquinone (R01374, EC 1.4.5.1). Catalysed by D-amino-acid dehydrogenase: LI99_05610, LI99_31105.
* LL-2,6-Diaminoheptanedioate <=> meso-2,6-Diaminoheptanedioate (R02735, EC 5.1.1.7). Catalysed by diaminopimelate epimerase: LI99_13605.
* meso-2,6-Diaminoheptanedioate => L-Lysine. meso-2,6-Diaminoheptanedioate <=> L-Lysine + CO2 (R00451, EC 4.1.1.20). Catalysed by diaminopimelate decarboxylase: LI99_24520, LI99_30645.
